A KEGG organism pathway
Organism: Clostridium saccharoperbutylacetonicum (Prokaryotes > Bacteria > Clostridia > Clostridium) (part 2 of 7)
Derived from the reference map by orthology, which does not show that the pathway is active here.

Reaction sequence 10:
8. D-Fructose 1,6-bisphosphate <=> D-Fructose 6-phosphate. D-Fructose 1,6-bisphosphate + H2O <=> D-Fructose 6-phosphate + Orthophosphate (R00762, EC 3.1.3.11). Catalysed by fructose-1,6-bisphosphatase III: fbp (Cspa_c24160).

Reaction sequence 11:
1. GTP <=> Formamidopyrimidine nucleoside triphosphate. GTP + H2O <=> Formamidopyrimidine nucleoside triphosphate (R00428, EC 3.5.4.16). Catalysed by GTP cyclohydrolase IA: folE (Cspa_c33020).
2. Formamidopyrimidine nucleoside triphosphate <=> 2,5-Diaminopyrimidine nucleoside triphosphate. Formamidopyrimidine nucleoside triphosphate + H2O <=> 2,5-Diaminopyrimidine nucleoside triphosphate + Formate (R05046, EC 3.5.4.16). Catalysed by GTP cyclohydrolase IA: folE.
3. 2,5-Diaminopyrimidine nucleoside triphosphate <=> 2,5-Diamino-6-(5'-triphosphoryl-3',4'-trihydroxy-2'-oxopentyl)-amino-4-oxopyrimidine (R05048, EC 3.5.4.16). Catalysed by GTP cyclohydrolase IA: folE.
4. 2,5-Diamino-6-(5'-triphosphoryl-3',4'-trihydroxy-2'-oxopentyl)-amino-4-oxopyrimidine <=> 7,8-Dihydroneopterin 3'-triphosphate. 7,8-Dihydroneopterin 3'-triphosphate + H2O <=> 2,5-Diamino-6-(5'-triphosphoryl-3',4'-trihydroxy-2'-oxopentyl)-amino-4-oxopyrimidine (R04639, EC 3.5.4.16). Catalysed by GTP cyclohydrolase IA: folE.
5. 7,8-Dihydroneopterin 3'-triphosphate <=> 6-Carboxy-5,6,7,8-tetrahydropterin. 7,8-Dihydroneopterin 3'-triphosphate + H2O <=> 6-Carboxy-5,6,7,8-tetrahydropterin + Acetaldehyde + Triphosphate (R09959, EC 4.1.2.50). Catalysed by 6-pyruvoyltetrahydropterin/6-carboxytetrahydropterin synthase: queD (Cspa_c33040).
6. 6-Carboxy-5,6,7,8-tetrahydropterin <=> 7-Carboxy-7-carbaguanine. 6-Carboxy-5,6,7,8-tetrahydropterin <=> 7-Carboxy-7-carbaguanine + Ammonia (R10002, EC 4.3.99.3). Catalysed by 7-carboxy-7-deazaguanine synthase: queE (Cspa_c33030).
7. 7-Carboxy-7-carbaguanine <=> 7-Cyano-7-carbaguanine. 2 ATP + Ammonia + 7-Carboxy-7-carbaguanine <=> 2 AMP + 2 Diphosphate + 7-Cyano-7-carbaguanine (R09978, EC 6.3.4.20). Catalysed by 7-cyano-7-deazaguanine synthase: Cspa_c33010.
8. 7-Cyano-7-carbaguanine <=> 7-Aminomethyl-7-carbaguanine. 7-Aminomethyl-7-carbaguanine + 2 NADP+ <=> 7-Cyano-7-carbaguanine + 2 NADPH + 2 H+ (R07605, EC 1.7.1.13). Catalysed by 7-cyano-7-deazaguanine reductase: queF (Cspa_c33000).

Reaction sequence 12:
1. D-Fructose 6-phosphate <=> D-Glucosamine 6-phosphate. L-Glutamine + D-Fructose 6-phosphate <=> L-Glutamate + D-Glucosamine 6-phosphate (R00768, EC 2.6.1.16). Catalysed by glutamine---fructose-6-phosphate transaminase (isomerizing): glmS1 (Cspa_c02980), glmS2 (Cspa_c21530).
2. D-Glucosamine 6-phosphate <=> alpha-D-Glucosamine 1-phosphate. alpha-D-Glucosamine 1-phosphate <=> D-Glucosamine 6-phosphate (R02060, EC 5.4.2.10). Catalysed by phosphoglucosamine mutase: glmM (Cspa_c02610).
3. alpha-D-Glucosamine 1-phosphate <=> N-Acetyl-alpha-D-glucosamine 1-phosphate. Acetyl-CoA + alpha-D-Glucosamine 1-phosphate <=> CoA + N-Acetyl-alpha-D-glucosamine 1-phosphate (R05332, EC 2.3.1.157). Catalysed by bifunctional UDP-N-acetylglucosamine pyrophosphorylase / glucosamine-1-phosphate N-acetyltransferase: glmU (Cspa_c01040).
4. N-Acetyl-alpha-D-glucosamine 1-phosphate <=> UDP-N-acetyl-alpha-D-glucosamine. UTP + N-Acetyl-alpha-D-glucosamine 1-phosphate <=> Diphosphate + UDP-N-acetyl-alpha-D-glucosamine (R00416, EC 2.7.7.23). Catalysed by bifunctional UDP-N-acetylglucosamine pyrophosphorylase / glucosamine-1-phosphate N-acetyltransferase: glmU.
5. UDP-N-acetyl-alpha-D-glucosamine <=> UDP-N-acetyl-3-(1-carboxyvinyl)-D-glucosamine. Phosphoenolpyruvate + UDP-N-acetyl-alpha-D-glucosamine <=> UDP-N-acetyl-3-(1-carboxyvinyl)-D-glucosamine + Orthophosphate (R00660, EC 2.5.1.7). Catalysed by UDP-N-acetylglucosamine 1-carboxyvinyltransferase: murA1 (Cspa_c06290), murA2 (Cspa_c57980).
6. UDP-N-acetyl-3-(1-carboxyvinyl)-D-glucosamine <=> UDP-N-acetylmuramate. UDP-N-acetylmuramate + NAD+ <=> UDP-N-acetyl-3-(1-carboxyvinyl)-D-glucosamine + NADH + H+ (R03191, EC 1.3.1.98). Catalysed by UDP-N-acetylmuramate dehydrogenase: murB (Cspa_c55120). Alternatively: UDP-N-acetylmuramate + NADP+ <=> UDP-N-acetyl-3-(1-carboxyvinyl)-D-glucosamine + NADPH + H+ (R03192, EC 1.3.1.98). Catalysed by UDP-N-acetylmuramate dehydrogenase: murB.

Reaction sequence 13:
1. Chorismate <=> Anthranilate. Chorismate + Ammonia <=> Anthranilate + Pyruvate + H2O (R00985, EC 4.1.3.27). Catalysed by anthranilate synthase component I: trpE (Cspa_c30490); anthranilate synthase component II: pabA (Cspa_c30500). Alternatively: Chorismate + L-Glutamine <=> Anthranilate + Pyruvate + L-Glutamate (R00986, EC 4.1.3.27). Catalysed by anthranilate synthase component I: trpE; anthranilate synthase component II: pabA.
2. Anthranilate <=> N-(5-Phospho-D-ribosyl)anthranilate. N-(5-Phospho-D-ribosyl)anthranilate + Diphosphate <=> Anthranilate + 5-Phospho-alpha-D-ribose 1-diphosphate (R01073, EC 2.4.2.18). Catalysed by anthranilate phosphoribosyltransferase: trpD (Cspa_c30510).
3. N-(5-Phospho-D-ribosyl)anthranilate <=> 1-(2-Carboxyphenylamino)-1-deoxy-D-ribulose 5-phosphate (R03509, EC 5.3.1.24). Catalysed by phosphoribosylanthranilate isomerase: trpF (Cspa_c30530).
4. 1-(2-Carboxyphenylamino)-1-deoxy-D-ribulose 5-phosphate <=> Indoleglycerol phosphate. 1-(2-Carboxyphenylamino)-1-deoxy-D-ribulose 5-phosphate <=> Indoleglycerol phosphate + CO2 + H2O (R03508, EC 4.1.1.48). Catalysed by indole-3-glycerol phosphate synthase: trpC (Cspa_c30520).
5. Indoleglycerol phosphate <=> L-Tryptophan. L-Serine + Indoleglycerol phosphate <=> L-Tryptophan + D-Glyceraldehyde 3-phosphate + H2O (R02722, EC 4.2.1.20). Catalysed by tryptophan synthase alpha chain: trpA (Cspa_c30550); tryptophan synthase beta chain: trpB (Cspa_c30540).

Reaction sequence 14:
1. L-Glutamine <=> Carbamoyl phosphate. 2 ATP + L-Glutamine + HCO3- + H2O <=> 2 ADP + Orthophosphate + L-Glutamate + Carbamoyl phosphate (R00575, EC 6.3.5.5). Catalysed by carbamoyl-phosphate synthase large subunit: carB (Cspa_c00420), Cspa_c45670; carbamoyl-phosphate synthase small subunit: carA (Cspa_c00410).
2. Carbamoyl phosphate <=> N-Carbamoyl-L-aspartate. Carbamoyl phosphate + L-Aspartate <=> Orthophosphate + N-Carbamoyl-L-aspartate (R01397, EC 2.1.3.2). Catalysed by aspartate carbamoyltransferase catalytic subunit: pyrB (Cspa_c10860); aspartate carbamoyltransferase regulatory subunit: pyrI (Cspa_c10870).
3. N-Carbamoyl-L-aspartate <=> (S)-Dihydroorotate. (S)-Dihydroorotate + H2O <=> N-Carbamoyl-L-aspartate (R01993, EC 3.5.2.3). Catalysed by dihydroorotase: pyrC (Cspa_c10880), Cspa_c49990.
4. (S)-Dihydroorotate <=> Orotate. (S)-Dihydroorotate + NAD+ <=> Orotate + H+ + NADH (R01869, EC 1.3.1.14). Catalysed by dihydroorotate dehydrogenase electron transfer subunit: pyrK (Cspa_c10900); dihydroorotate dehydrogenase (NAD+) catalytic subunit: pyrD (Cspa_c10910).
5. Orotate + 5-Phospho-alpha-D-ribose 1-diphosphate <=> Orotidine 5'-phosphate. Orotidine 5'-phosphate + Diphosphate <=> Orotate + 5-Phospho-alpha-D-ribose 1-diphosphate (R01870, EC 2.4.2.10). Catalysed by orotate phosphoribosyltransferase: pyrE (Cspa_c10920).
6. Orotidine 5'-phosphate <=> UMP. Orotidine 5'-phosphate <=> UMP + CO2 (R00965, EC 4.1.1.23). Catalysed by orotidine-5'-phosphate decarboxylase: pyrF (Cspa_c10890).

Reaction sequence 15:
1. UDP <=> dUDP. Reaction R02018 (nrdA, nrdB), as in step 7 of reaction sequence 9.
2. dUDP <=> dUTP. Reaction R02331 (ndk), as in step 8 of reaction sequence 9.
3. dUTP <=> dUMP. dUTP + H2O <=> dUMP + Diphosphate (R02100, EC 3.6.1.23). Catalysed by dUTP diphosphatase: Cspa_c50740.
4. dUMP <=> dTMP. dUMP + 5,10-Methylenetetrahydrofolate <=> Dihydrofolate + dTMP (R02101, EC 2.1.1.45). Catalysed by thymidylate synthase: thyA (Cspa_c56240).
5. dTMP <=> dTDP. ATP + dTMP <=> ADP + dTDP (R02094, EC 2.7.4.9). Catalysed by dTMP kinase: tmk (Cspa_c01510).
6. dTDP <=> dTTP. ATP + dTDP <=> ADP + dTTP (R02093, EC 2.7.4.6). Catalysed by nucleoside-diphosphate kinase: ndk.

Reaction sequence 16:
1. Luteolin <=> Eriodictyol (R13069). Catalysed by flavone/flavonol reductase: Cspa_c29810, Cspa_c29950, Cspa_c47530.
2. Eriodictyol <=> 3-Hydroxyphloretin. Eriodictyol + NADH + H+ <=> 3-Hydroxyphloretin + NAD+ (R13072). Catalysed by flavanone/flavanol-cleaving reductase: Cspa_c17570, nADH4 (Cspa_c47600), Cspa_c47690.
3. 3-Hydroxyphloretin <=> 3,4-Dihydroxyphenylpropanoate + Phloroglucinol. 3-Hydroxyphloretin + H2O <=> 3,4-Dihydroxyphenylpropanoate + Phloroglucinol (R13082, EC 3.7.1.4). Catalysed by phloretin hydrolase: Cspa_c22710.
4. New starting compound: Apigenin <=> Naringenin (R13066). Catalysed by flavone/flavonol reductase: Cspa_c29810, Cspa_c29950, Cspa_c47530.
5. Naringenin <=> Phloretin. Naringenin + NADH + H+ <=> Phloretin + NAD+ (R13073). Catalysed by flavanone/flavanol-cleaving reductase: Cspa_c17570, nADH4, Cspa_c47690.
6. Phloretin <=> Phloretate + Phloroglucinol. Phloretin + H2O <=> Phloretate + Phloroglucinol (R02901, EC 3.7.1.4). Catalysed by phloretin hydrolase: Cspa_c22710.

Reaction sequence 17:
1. L-Glutamate <=> N-Acetyl-L-glutamate. Acetyl-CoA + L-Glutamate <=> CoA + N-Acetyl-L-glutamate (R00259, EC 2.3.1.1). Catalysed by glutamate N-acetyltransferase / amino-acid N-acetyltransferase: argJ (Cspa_c07980); N-acetylglutamate synthase: Cspa_c37860.
2. N-Acetyl-L-glutamate <=> N-Acetyl-L-glutamate 5-phosphate. ATP + N-Acetyl-L-glutamate <=> ADP + N-Acetyl-L-glutamate 5-phosphate (R02649, EC 2.7.2.8). Catalysed by acetylglutamate kinase: argB (Cspa_c07970).
3. N-Acetyl-L-glutamate 5-phosphate <=> N-Acetyl-L-glutamate 5-semialdehyde. N-Acetyl-L-glutamate 5-semialdehyde + Orthophosphate + NADP+ <=> N-Acetyl-L-glutamate 5-phosphate + NADPH + H+ (R03443, EC 1.2.1.38). Catalysed by N-acetyl-gamma-glutamyl-phosphate reductase: argC (Cspa_c07990).
4. N-Acetyl-L-glutamate 5-semialdehyde <=> N-Acetylornithine. N-Acetylornithine + 2-Oxoglutarate <=> N-Acetyl-L-glutamate 5-semialdehyde + L-Glutamate (R02283, EC 2.6.1.11). Catalysed by acetylornithine/N-succinyldiaminopimelate aminotransferase: argD (Cspa_c07960).
5. N-Acetylornithine <=> L-Ornithine. N-Acetylornithine + L-Glutamate <=> L-Ornithine + N-Acetyl-L-glutamate (R02282, EC 2.3.1.35). Catalysed by glutamate N-acetyltransferase / amino-acid N-acetyltransferase: argJ.

Reaction sequence 18:
1. IMP <=> Xanthosine 5'-phosphate. IMP + NAD+ + H2O <=> Xanthosine 5'-phosphate + NADH + H+ (R01130, EC 1.1.1.205). Catalysed by IMP dehydrogenase: guaB (Cspa_c04450).
2. Xanthosine 5'-phosphate <=> GMP. ATP + Xanthosine 5'-phosphate + Ammonia <=> AMP + Diphosphate + GMP (R01230, EC 6.3.5.2). Catalysed by GMP synthase (glutamine-hydrolysing): guaA1 (Cspa_c04460). Alternatively: ATP + Xanthosine 5'-phosphate + L-Glutamine + H2O <=> AMP + Diphosphate + GMP + L-Glutamate (R01231, EC 6.3.5.2). Catalysed by GMP synthase (glutamine-hydrolysing): guaA1.
3. GMP <=> GDP. ATP + GMP <=> ADP + GDP (R00332, EC 2.7.4.8). Catalysed by guanylate kinase: gmk (Cspa_c12780).
4. GDP <=> GTP. ATP + GDP <=> ADP + GTP (R00330, EC 2.7.4.6). Catalysed by nucleoside-diphosphate kinase: ndk.

Reaction sequence 19:
1. UMP <=> UDP. ATP + UMP <=> ADP + UDP (R00158, EC 2.7.4.22). Catalysed by uridylate kinase: pyrH (Cspa_c13280).
2. UDP <=> UTP. ATP + UDP <=> ADP + UTP (R00156, EC 2.7.4.6). Catalysed by nucleoside-diphosphate kinase: ndk.
3. UTP <=> CTP. ATP + UTP + Ammonia <=> ADP + Orthophosphate + CTP (R00571, EC 6.3.4.2). Catalysed by CTP synthase: pyrG (Cspa_c06050). Alternatively: ATP + UTP + L-Glutamine + H2O <=> ADP + Orthophosphate + CTP + L-Glutamate (R00573, EC 6.3.4.2). Catalysed by CTP synthase: pyrG.
4. CTP <=> CDP. ATP + CDP <=> ADP + CTP (R00570, EC 2.7.4.6). Catalysed by nucleoside-diphosphate kinase: ndk.

Reaction sequence 20:
1. D-Glucuronate <=> D-Fructuronate (R01482, EC 5.3.1.12). Catalysed by glucuronate isomerase: uxaC1 (Cspa_c17760), uxaC2 (Cspa_c33440), uxaC3 (Cspa_c48860), uxaC4 (Cspa_c49430).
2. D-Fructuronate <=> D-Mannonate. D-Mannonate + NAD+ <=> D-Fructuronate + NADH + H+ (R02454, EC 1.1.1.57). Catalysed by fructuronate reductase: Cspa_c48870, Cspa_c49440.
3. D-Mannonate <=> 2-Dehydro-3-deoxy-D-gluconate. D-Mannonate <=> 2-Dehydro-3-deoxy-D-gluconate + H2O (R05606, EC 4.2.1.8). Catalysed by mannonate dehydratase: uxuA1 (Cspa_c17750), uxuA2 (Cspa_c48360), uxuA3 (Cspa_c48880), uxuA4 (Cspa_c49450).
4. 2-Dehydro-3-deoxy-D-gluconate <=> 2-Dehydro-3-deoxy-6-phospho-D-gluconate. ATP + 2-Dehydro-3-deoxy-D-gluconate <=> ADP + 2-Dehydro-3-deoxy-6-phospho-D-gluconate (R01541, EC 2.7.1.45). Catalysed by 2-dehydro-3-deoxygluconokinase: kdgK1 (Cspa_c06710), kdgK2 (Cspa_c28710).
5. 2-Dehydro-3-deoxy-6-phospho-D-gluconate <=> Pyruvate + D-Glyceraldehyde 3-phosphate. 2-Dehydro-3-deoxy-6-phospho-D-gluconate <=> D-Glyceraldehyde 3-phosphate + Pyruvate (R05605, EC 4.1.2.14). Catalysed by 2-dehydro-3-deoxyphosphogluconate aldolase / (4S)-4-hydroxy-2-oxoglutarate aldolase: kdgA1 (Cspa_c06720), kdgA2 (Cspa_c33430), Cspa_c50040.

Reaction sequence 21:
1. L-Aspartate <=> Iminoaspartate. L-Aspartate + Oxygen <=> Iminoaspartate + Hydrogen peroxide (R00481, EC 1.4.3.16). Catalysed by L-aspartate oxidase: nadB (Cspa_c08740).
2. Iminoaspartate <=> Quinolinate. Quinolinate + 2 H2O + Orthophosphate <=> Iminoaspartate + Glycerone phosphate (R04292, EC 2.5.1.72). Catalysed by quinolinate synthase: nadA (Cspa_c08730).
3. Quinolinate <=> Nicotinate D-ribonucleotide. Nicotinate D-ribonucleotide + Diphosphate + CO2 <=> Quinolinate + 5-Phospho-alpha-D-ribose 1-diphosphate (R03348, EC 2.4.2.19). Catalysed by nicotinate-nucleotide pyrophosphorylase (carboxylating): nadC (Cspa_c08750).
4. Nicotinate D-ribonucleotide <=> Deamino-NAD+. ATP + Nicotinate D-ribonucleotide <=> Diphosphate + Deamino-NAD+ (R03005, EC 2.7.7.18). Catalysed by nicotinate-nucleotide adenylyltransferase: nadD (Cspa_c51930).
5. Deamino-NAD+ <=> NAD+. ATP + Deamino-NAD+ + L-Glutamine + H2O <=> AMP + Diphosphate + NAD+ + L-Glutamate (R00257, EC 6.3.5.1). Catalysed by NAD+ synthase (glutamine-hydrolysing): nadE (Cspa_c11310).

Reaction sequence 22:
1. L-Valine <=> 3-Methyl-2-oxobutanoic acid. Reaction R01214 (ilvE, Cspa_c45950), as in step 5 of reaction sequence 3.
2. 3-Methyl-2-oxobutanoic acid <=> 2-Dehydropantoate. 5,10-Methylenetetrahydrofolate + 3-Methyl-2-oxobutanoic acid + H2O <=> Tetrahydrofolate + 2-Dehydropantoate (R01226, EC 2.1.2.11). Catalysed by 3-methyl-2-oxobutanoate hydroxymethyltransferase: panB (Cspa_c32130).
3. 2-Dehydropantoate <=> (R)-Pantoate. (R)-Pantoate + NADP+ <=> 2-Dehydropantoate + NADPH + H+ (R02472, EC 1.1.1.169). Catalysed by 2-dehydropantoate 2-reductase: Cspa_c30590, Cspa_c39650, Cspa_c50160.
4. New starting compound: L-Aspartate <=> beta-Alanine. L-Aspartate <=> beta-Alanine + CO2 (R00489, EC 4.1.1.11). Catalysed by aspartate 1-decarboxylase: panD (Cspa_c32150).
5. (R)-Pantoate + beta-Alanine <=> Pantothenate. ATP + (R)-Pantoate + beta-Alanine <=> AMP + Diphosphate + Pantothenate (R02473, EC 6.3.2.1). Catalysed by pantoate--beta-alanine ligase: panC (Cspa_c32140).

Reaction sequence 23:
1. D-Fructose 6-phosphate + D-Glyceraldehyde 3-phosphate <=> D-Erythrose 4-phosphate + D-Xylulose 5-phosphate (R01067, EC 2.2.1.1). Catalysed by transketolase: tkt1 (Cspa_c23580), Cspa_c43450, Cspa_c43460, tkt2 (Cspa_c46720), tkt3 (Cspa_c46850), Cspa_c48330, Cspa_c48340, tktB (Cspa_c55240), tktA (Cspa_c55250).
2. D-Erythrose 4-phosphate + D-Fructose 6-phosphate <=> Sedoheptulose 7-phosphate + D-Glyceraldehyde 3-phosphate. Sedoheptulose 7-phosphate + D-Glyceraldehyde 3-phosphate <=> D-Erythrose 4-phosphate + D-Fructose 6-phosphate (R08575, EC 2.2.1.2). Catalysed by transaldolase: Cspa_c23570, Cspa_c43440, tal (Cspa_c46740), Cspa_c46910.
3. Sedoheptulose 7-phosphate + D-Glyceraldehyde 3-phosphate <=> D-Ribose 5-phosphate + D-Xylulose 5-phosphate (R01641, EC 2.2.1.1). Catalysed by transketolase: tkt1, Cspa_c43450, Cspa_c43460, tkt2, tkt3, Cspa_c48330, Cspa_c48340, tktB, tktA.
4. D-Xylulose 5-phosphate <=> D-Ribulose 5-phosphate. D-Ribulose 5-phosphate <=> D-Xylulose 5-phosphate (R01529, EC 5.1.3.1). Catalysed by ribulose-phosphate 3-epimerase: rpe (Cspa_c12900).
5. D-Ribulose 5-phosphate <=> D-Ribose 5-phosphate. D-Ribose 5-phosphate <=> D-Ribulose 5-phosphate (R01056, EC 5.3.1.6). Catalysed by ribose 5-phosphate isomerase A: rpiA1 (Cspa_c30010), rpiA2 (Cspa_c34030); ribose 5-phosphate isomerase B: Cspa_c06140.

Reaction sequence 24:
1. Pantothenate <=> D-4'-Phosphopantothenate. ATP + Pantothenate <=> ADP + D-4'-Phosphopantothenate (R03018, EC 2.7.1.33). Catalysed by type III pantothenate kinase: coaX (Cspa_c01310).
2. D-4'-Phosphopantothenate <=> (R)-4'-Phosphopantothenoyl-L-cysteine. CTP + D-4'-Phosphopantothenate + L-Cysteine <=> CMP + Diphosphate + (R)-4'-Phosphopantothenoyl-L-cysteine (R04231, EC 6.3.2.5). Catalysed by phosphopantothenoylcysteine decarboxylase / phosphopantothenate---cysteine ligase: coaBC (Cspa_c12800).
3. (R)-4'-Phosphopantothenoyl-L-cysteine <=> Pantetheine 4'-phosphate. (R)-4'-Phosphopantothenoyl-L-cysteine <=> Pantetheine 4'-phosphate + CO2 (R03269, EC 4.1.1.36). Catalysed by phosphopantothenoylcysteine decarboxylase / phosphopantothenate---cysteine ligase: coaBC.
4. Pantetheine 4'-phosphate <=> Dephospho-CoA. ATP + Pantetheine 4'-phosphate <=> Diphosphate + Dephospho-CoA (R03035, EC 2.7.7.3). Catalysed by pantetheine-phosphate adenylyltransferase: coaD (Cspa_c12970).
5. Dephospho-CoA <=> CoA. ATP + Dephospho-CoA <=> ADP + CoA (R00130, EC 2.7.1.24). Catalysed by dephospho-CoA kinase: coaE (Cspa_c08820).

Reaction sequence 25:
1. D-Galacturonate <=> D-Tagaturonate (R01983, EC 5.3.1.12). Catalysed by glucuronate isomerase: uxaC1, uxaC2, uxaC3, uxaC4.
2. D-Tagaturonate <=> D-Altronate. D-Altronate + NAD+ <=> D-Tagaturonate + NADH + H+ (R02555, EC 1.1.1.58). Catalysed by tagaturonate reductase: uxaB (Cspa_c33420).
3. D-Altronate <=> 2-Dehydro-3-deoxy-D-gluconate. D-Altronate <=> 2-Dehydro-3-deoxy-D-gluconate + H2O (R01540, EC 4.2.1.7). Catalysed by altronate hydrolase: uxaA (Cspa_c33410).
4. 2-Dehydro-3-deoxy-D-gluconate <=> 2-Dehydro-3-deoxy-6-phospho-D-gluconate. Reaction R01541 (kdgK1, kdgK2), as in step 4 of reaction sequence 20.
5. 2-Dehydro-3-deoxy-6-phospho-D-gluconate <=> Pyruvate + D-Glyceraldehyde 3-phosphate. Reaction R05605 (kdgA1, kdgA2, Cspa_c50040), as in step 5 of reaction sequence 20.

Reaction sequence 26:
1. D-Glucose 1-phosphate <=> dTDP-glucose. dTTP + D-Glucose 1-phosphate <=> Diphosphate + dTDP-glucose (R02328, EC 2.7.7.24). Catalysed by glucose-1-phosphate thymidylyltransferase: rmlA1 (Cspa_c12100), rmlA2 (Cspa_c19900), rmlA3 (Cspa_c25830), rmlA4 (Cspa_c54310).
2. dTDP-glucose <=> dTDP-4-oxo-6-deoxy-D-glucose. dTDP-glucose <=> dTDP-4-oxo-6-deoxy-D-glucose + H2O (R06513, EC 4.2.1.46). Catalysed by dTDP-glucose 4,6-dehydratase: rfbB1 (Cspa_c12130), rfbB2 (Cspa_c12330), rffG2 (Cspa_c54290).
3. dTDP-4-oxo-6-deoxy-D-glucose <=> dTDP-3-oxo-6-deoxy-D-glucose (R06424, EC 5.3.2.4). Catalysed by TDP-4-oxo-6-deoxy-alpha-D-glucose-3,4-oxoisomerase: Cspa_c19620.
4. dTDP-3-oxo-6-deoxy-D-glucose <=> dTDP-3-amino-3,6-dideoxy-D-glucose. dTDP-3-oxo-6-deoxy-D-glucose + L-Glutamate <=> dTDP-3-amino-3,6-dideoxy-D-glucose + 2-Oxoglutarate (R06423, EC 2.6.1.89). Catalysed by dTDP-3-amino-3,6-dideoxy-alpha-D-glucopyranose transaminase: eryC (Cspa_c19610).
5. dTDP-3-amino-3,6-dideoxy-D-glucose <=> dTDP-3-acetamido-3,6-dideoxy-alpha-D-glucose. Acetyl-CoA + dTDP-3-amino-3,6-dideoxy-D-glucose <=> CoA + dTDP-3-acetamido-3,6-dideoxy-alpha-D-glucose (R12549, EC 2.3.1.-). Catalysed by dTDP-D-Quip3N acetylase: Cspa_c19640, Cspa_c54180.

Reaction sequence 27:
1. IMP <=> N6-(1,2-Dicarboxyethyl)-AMP. GTP + IMP + L-Aspartate <=> GDP + Orthophosphate + N6-(1,2-Dicarboxyethyl)-AMP (R01135, EC 6.3.4.4). Catalysed by adenylosuccinate synthase: purA (Cspa_c58120).
2. N6-(1,2-Dicarboxyethyl)-AMP <=> AMP. N6-(1,2-Dicarboxyethyl)-AMP <=> Fumarate + AMP (R01083, EC 4.3.2.2). Catalysed by adenylosuccinate lyase: purB (Cspa_c13580).
3. AMP <=> ADP. ATP + AMP <=> 2 ADP (R00127, EC 2.7.4.3). Catalysed by adenylate kinase: adk (Cspa_c02090).
4. ADP <=> ATP. ATP + NDP <=> ADP + Nucleoside triphosphate (R00331, EC 2.7.4.6). Catalysed by nucleoside-diphosphate kinase: ndk.

Reaction sequence 28:
1. Tetrahydrofolate <=> 5,10-Methylenetetrahydrofolate. 5,10-Methylenetetrahydrofolate + Glycine + H2O <=> Tetrahydrofolate + L-Serine (R00945, EC 2.1.2.1). Catalysed by glycine hydroxymethyltransferase: glyA (Cspa_c28090).
2. 5,10-Methylenetetrahydrofolate <=> 5,10-Methenyltetrahydrofolate. 5,10-Methylenetetrahydrofolate + NADP+ <=> 5,10-Methenyltetrahydrofolate + NADPH (R01220, EC 1.5.1.5). Catalysed by methylenetetrahydrofolate dehydrogenase (NADP+) / methenyltetrahydrofolate cyclohydrolase: folD1 (Cspa_c27440).
3. 5,10-Methenyltetrahydrofolate <=> 10-Formyltetrahydrofolate. 5,10-Methenyltetrahydrofolate + H2O <=> 10-Formyltetrahydrofolate + H+ (R01655, EC 3.5.4.9). Catalysed by methylenetetrahydrofolate dehydrogenase (NADP+) / methenyltetrahydrofolate cyclohydrolase: folD1; methenyltetrahydrofolate cyclohydrolase: fchA (Cspa_c10750).
4. 10-Formyltetrahydrofolate <=> Tetrahydrofolate. Tetrahydrofolate + Formate + ATP <=> ADP + Orthophosphate + 10-Formyltetrahydrofolate (R00943, EC 6.3.4.3). Catalysed by formate--tetrahydrofolate ligase: fhs (Cspa_c01300).

Reaction sequence 29:
1. D-Ribulose 5-phosphate + Formaldehyde <=> D-arabino-Hex-3-ulose 6-phosphate (R05338, EC 4.1.2.43). Catalysed by 3-hexulose-6-phosphate synthase: Cspa_c49610.
2. D-arabino-Hex-3-ulose 6-phosphate <=> D-Fructose 6-phosphate (R05339, EC 5.3.1.27). Catalysed by 6-phospho-3-hexuloisomerase: Cspa_c49600.
3. D-Fructose 6-phosphate <=> D-Fructose 1,6-bisphosphate. Reaction R00756 (pfkA2, pfkA1, pfp), as in step 3 of reaction sequence 5.
4. D-Fructose 1,6-bisphosphate <=> D-Glyceraldehyde 3-phosphate. Reaction R01068 (fba1, fba2, iolJ), as in step 4 of reaction sequence 5.

Reaction sequence 30:
1. D-Galactose <=> alpha-D-Galactose (R10619, EC 5.1.3.3). Catalysed by aldose 1-epimerase: mro (Cspa_c47020).
2. alpha-D-Galactose <=> alpha-D-Galactose 1-phosphate. ATP + alpha-D-Galactose <=> ADP + alpha-D-Galactose 1-phosphate (R01092, EC 2.7.1.6). Catalysed by galactokinase: galK (Cspa_c46540).
3. alpha-D-Galactose 1-phosphate + UDP-glucose <=> UDP-alpha-D-galactose + D-Glucose 1-phosphate. UDP-glucose + alpha-D-Galactose 1-phosphate <=> D-Glucose 1-phosphate + UDP-alpha-D-galactose (R00955, EC 2.7.7.12). Catalysed by UDPglucose--hexose-1-phosphate uridylyltransferase: galT (Cspa_c46560).
4. UDP-alpha-D-galactose <=> UDP-glucose. UDP-glucose <=> UDP-alpha-D-galactose (R00291, EC 5.1.3.2). Catalysed by UDP-glucose 4-epimerase: Cspa_c19760, galE1 (Cspa_c40170), galE2 (Cspa_c46550), galE3 (Cspa_c53510), Cspa_c54100.

Reaction sequence 31:
1. 3-Methyl-2-oxobutanoic acid + Acetyl-CoA <=> alpha-Isopropylmalate. alpha-Isopropylmalate + CoA <=> Acetyl-CoA + 3-Methyl-2-oxobutanoic acid + H2O (R01213, EC 2.3.3.13). Catalysed by 2-isopropylmalate synthase: leuA2 (Cspa_c02750), leuA3 (Cspa_c33760).
2. alpha-Isopropylmalate => (2R,3S)-3-Isopropylmalate. alpha-Isopropylmalate <=> 2-Isopropylmaleate + H2O (R03968, EC 4.2.1.33). Catalysed by 3-isopropylmalate/(R)-2-methylmalate dehydratase large subunit: leuC2 (Cspa_c02760); 3-isopropylmalate/(R)-2-methylmalate dehydratase small subunit: leuD (Cspa_c02770). Then: (2R,3S)-3-Isopropylmalate <=> 2-Isopropylmaleate + H2O (R04001, EC 4.2.1.33). Catalysed by 3-isopropylmalate/(R)-2-methylmalate dehydratase large subunit: leuC2; 3-isopropylmalate/(R)-2-methylmalate dehydratase small subunit: leuD.
3. (2R,3S)-3-Isopropylmalate <=> 4-Methyl-2-oxopentanoate. (2R,3S)-3-Isopropylmalate + NAD+ <=> (2S)-2-Isopropyl-3-oxosuccinate + NADH + H+ (R04426, EC 1.1.1.85). Catalysed by 3-isopropylmalate dehydrogenase: leuB (Cspa_c02780). Then: 4-Methyl-2-oxopentanoate + CO2 <=> (2S)-2-Isopropyl-3-oxosuccinate (R01652). Non-enzymatic.

Reaction sequence 32 (genes listed for only part of it):
1. Acetyl-CoA <=> Malonyl-CoA. ATP + Acetyl-CoA + HCO3- <=> ADP + Orthophosphate + Malonyl-CoA (R00742, EC 6.4.1.2). Catalysed by acetyl-CoA carboxylase, biotin carboxylase subunit: accC1 (Cspa_c11690), accC2 (Cspa_c29310); acetyl-CoA carboxylase carboxyl transferase subunit alpha: accA1 (Cspa_c11710), accA2 (Cspa_c29330); acetyl-CoA carboxylase carboxyl transferase subunit beta: accD1 (Cspa_c11700), accD2 (Cspa_c29320); acetyl-CoA carboxylase biotin carboxyl carrier protein: accB1 (Cspa_c11670), accB2 (Cspa_c29300).
2. Malonyl-CoA <=> Malonyl-[acyl-carrier protein]. Malonyl-CoA + Acyl-carrier protein <=> CoA + Malonyl-[acyl-carrier protein] (R01626, EC 2.3.1.39). Catalysed by [acyl-carrier-protein] S-malonyltransferase: fabD (Cspa_c11640).
3. From the substrate of step 1: Acetyl-CoA <=> Acetyl-[acyl-carrier protein]. Reaction R01624. No gene is listed for this step.
4. Acetyl-[acyl-carrier protein] + Malonyl-[acyl-carrier protein] <=> Acetoacetyl-[acp]. Reaction R04355 (fabF1, fabF2, fabF3), as in step 1 of reaction sequence 1.
- Alternative to steps 3-4: Acetyl-CoA + Malonyl-[acyl-carrier protein] <=> Acetoacetyl-[acp]. Acetyl-CoA + Malonyl-[acyl-carrier protein] <=> Acetoacetyl-[acp] + CoA + CO2 (R10707, EC 2.3.1.180). Catalysed by 3-oxoacyl-[acyl-carrier-protein] synthase III: fabH1 (Cspa_c11620), fabH2 (Cspa_c18250), fabH3 (Cspa_c48920).

Reaction sequence 33:
1. D-Glucose 1-phosphate <=> dTDP-glucose. Reaction R02328 (rmlA1, rmlA2, rmlA3, rmlA4), as in step 1 of reaction sequence 26.
2. dTDP-glucose <=> dTDP-4-oxo-6-deoxy-D-glucose. Reaction R06513 (rfbB1, rfbB2, rffG2), as in step 2 of reaction sequence 26.
3. dTDP-4-oxo-6-deoxy-D-glucose <=> dTDP-4-dehydro-beta-L-rhamnose (R06514, EC 5.1.3.13). Catalysed by dTDP-4-dehydrorhamnose 3,5-epimerase: rmlC1 (Cspa_c12110), rmlC2 (Cspa_c12310), rfbC (Cspa_c54300).
4. dTDP-4-dehydro-beta-L-rhamnose <=> dTDP-L-rhamnose. dTDP-L-rhamnose + NADP+ <=> dTDP-4-dehydro-beta-L-rhamnose + NADPH + H+ (R02777, EC 1.1.1.133). Catalysed by dTDP-4-dehydrorhamnose reductase: spsK1 (Cspa_c12120), spsK2 (Cspa_c12320), Cspa_c28910, Cspa_c54270.

Reaction sequence 34 (genes listed for only part of it):
1. D-Glucose 1-phosphate <=> UDP-glucose. UTP + D-Glucose 1-phosphate <=> Diphosphate + UDP-glucose (R00289, EC 2.7.7.9). Catalysed by UTP--glucose-1-phosphate uridylyltransferase: galU (Cspa_c12190), gtaB (Cspa_c53460).
2. UDP-glucose <=> Amylose. Reaction R00292. No gene is listed for this step.
3. From the substrate of step 1: D-Glucose 1-phosphate <=> ADP-glucose. ATP + D-Glucose 1-phosphate <=> Diphosphate + ADP-glucose (R00948, EC 2.7.7.27). Catalysed by glucose-1-phosphate adenylyltransferase: glgD1 (Cspa_c48240), glgC1 (Cspa_c48250), glgD2 (Cspa_c55780), glgC2 (Cspa_c55790).
4. ADP-glucose <=> Amylose. ADP-glucose + Amylose <=> ADP + Amylose (R02421, EC 2.4.1.21). Catalysed by starch synthase: glgA (Cspa_c55820).
5. Amylose <=> Starch (R02110, EC 2.4.1.18). Catalysed by 1,4-alpha-glucan branching enzyme: glgB (Cspa_c55830).

Reaction sequence 35:
1. 5-(2-Hydroxyethyl)-4-methylthiazole <=> 4-Methyl-5-(2-phosphooxyethyl)thiazole. ATP + 5-(2-Hydroxyethyl)-4-methylthiazole <=> ADP + 4-Methyl-5-(2-phosphooxyethyl)thiazole (R04448, EC 2.7.1.50). Catalysed by hydroxyethylthiazole kinase: thiM (Cspa_c08420).
2. New starting compound: 4-Amino-5-hydroxymethyl-2-methylpyrimidine <=> 4-Amino-2-methyl-5-(phosphooxymethyl)pyrimidine. ATP + 4-Amino-5-hydroxymethyl-2-methylpyrimidine <=> ADP + 4-Amino-2-methyl-5-(phosphooxymethyl)pyrimidine (R03471, EC 2.7.1.49). Catalysed by hydroxymethylpyrimidine/phosphomethylpyrimidine kinase: thiD (Cspa_c08400).
3. 4-Amino-2-methyl-5-(phosphooxymethyl)pyrimidine <=> 4-Amino-5-hydroxymethyl-2-methylpyrimidine diphosphate. ATP + 4-Amino-2-methyl-5-(phosphooxymethyl)pyrimidine <=> ADP + 4-Amino-5-hydroxymethyl-2-methylpyrimidine diphosphate (R04509, EC 2.7.4.7). Catalysed by hydroxymethylpyrimidine/phosphomethylpyrimidine kinase: thiD.
4. 4-Amino-5-hydroxymethyl-2-methylpyrimidine diphosphate + 4-Methyl-5-(2-phosphooxyethyl)thiazole <=> Thiamin monophosphate. 4-Amino-5-hydroxymethyl-2-methylpyrimidine diphosphate + 4-Methyl-5-(2-phosphooxyethyl)thiazole <=> Diphosphate + Thiamin monophosphate (R03223, EC 2.5.1.3). Catalysed by thiamine-phosphate pyrophosphorylase: thiE1 (Cspa_c08430).

Reaction sequence 36:
1. 3-Phospho-D-glycerate <=> 3-Phosphonooxypyruvate. 3-Phospho-D-glycerate + NAD+ <=> 3-Phosphonooxypyruvate + NADH + H+ (R01513, EC 1.1.1.95). Catalysed by D-3-phosphoglycerate dehydrogenase / 2-oxoglutarate reductase: gyaR (Cspa_c47580), serA1 (Cspa_c49980), serA2 (Cspa_c56090).
2. 3-Phosphonooxypyruvate <=> O-Phospho-L-serine. O-Phospho-L-serine + 2-Oxoglutarate <=> 3-Phosphonooxypyruvate + L-Glutamate (R04173, EC 2.6.1.52). Catalysed by phosphoserine aminotransferase: serC (Cspa_c00890).
3. O-Phospho-L-serine <=> L-Serine. O-Phospho-L-serine + H2O <=> L-Serine + Orthophosphate (R00582, EC 3.1.3.3). Catalysed by phosphoserine phosphatase: pspA (Cspa_c27790).

Reaction sequence 37:
1. Dimethylallyl diphosphate + Isopentenyl diphosphate <=> Geranyl diphosphate. Dimethylallyl diphosphate + Isopentenyl diphosphate <=> Diphosphate + Geranyl diphosphate (R01658, EC 2.5.1.1). Catalysed by geranylgeranyl diphosphate synthase, type II: ispA (Cspa_c27470).

The pathway described above: Metabolic pathways - Clostridium saccharoperbutylacetonicum
KEGG pathway csr01100
